One subsystem of AGORA2 Pseudomonas stutzeri KOS6, a genome-scale metabolic model of Pseudomonas stutzeri KOS6, version 2.01: 6 reactions and 5 genes.
Reactions are grouped by the subsystem they have in other AGORA2 strains.

- Acetyl-CoA + L-glutamate → N-acetyl-L-glutamate(2-) + CoA + H+ in the cytoplasm. N-acetylglutamate synthase (EC 2.3.1.1), encoded by B597_RS34665 or B597_RS28235.
- N(2)-acetyl-L-ornithine + H2O ⇌ Acetate + Ornithine in the cytoplasm. Acetylornithine deacetylase, reversible (EC 3.5.1.14, 3.5.1.16), encoded by B597_RS34660.
- Carbamoyl phosphate + Ornithine ⇌ L-citrulline + H+ + phosphate in the cytoplasm. ornithine carbamoyltransferase (EC 2.1.3.3), encoded by B597_RS27285.
- 2-acetamido-5-oxopentanoate + NADP+ + phosphate ⇌ N-acetyl-L-gamma-glutamyl phosphate(3-) + H+ + NADPH in the cytoplasm. N-acetyl-g-glutamyl-phosphate reductase (EC 1.2.1.38), encoded by B597_RS36350.
- L-Glutamate 5-semialdehyde → 1-Pyrroline-5-carboxylate + H2O + H+ in the cytoplasm. L-Glutamate 5-Semialdehyde Dehydratase (Spontaneous), no gene assigned.
- S-Adenosylmethioninamine + Putrescine → 5-Methylthioadenosine + H+ + Spermidine in the cytoplasm. Spermidine Synthase (EC 2.5.1.16), no gene assigned.

Genes: B597_RS34665, B597_RS28235, B597_RS34660, B597_RS36350, B597_RS27285

Subsystem: Urea cycle